Gut microbiome atlas model msp_0066, a genome-scale metabolic model of [Clostridium] sp. AT4 (metagenomic species pangenome msp_0066): subsystems with one or two reactions
The model file names no subsystems; reactions are grouped by the subsystem or pathway that their identifiers have in BiGG, VMH, KEGG or MetaCyc, so a group may be only a fragment of its pathway.

(aminomethyl)phosphonate degradation
- H2O + PPi => 2 Phosphate + 2 H+ in the cytosol. Pyrophosphate phosphohydrolase (EC 3.6.1.1), no gene assigned.

pyruvate fermentation to acetate and lactate I
- NAD + CoA + Pyruvate => NADH + CO2 + Acetyl-CoA in the cytosol. pyruvate:NAD+ 2-oxidoreductase (CoA-acetylating) (EC 1.2.4.1, 1.8.1.4, 2.3.1.12, 1.2.1.51), no gene assigned.

Taurine and hypotaurine metabolism
- Phosphate + Acetyl-CoA + H+ <=> CoA + Acetylphosphate in the cytosol. Acetyl-CoA:orthophosphate acetyltransferase (EC 2.3.1.8), no gene assigned.
- ADP + Acetylphosphate => ATP + Acetate + H+ in the cytosol. ATP:acetate phosphotransferase (EC 2.7.2.1, 2.7.2.15), no gene assigned.

superoxide radicals degradation
- 2 O2- => O2 + H2O2 in the cytosol. Superoxide:superoxide oxidoreductase (EC 1.15.1.1), no gene assigned.

glucose and glucose-1-phosphate degradation
- H2O + Glucose-1-phosphate => Phosphate + D-Glucose + H+ in the cytosol. D-Glucose-1-phosphate phosphohydrolase (EC 3.1.3.10), no gene assigned.

D-Alanine metabolism
- L-Alanine <=> D-Alanine in the cytosol. L-Alanine racemase (EC 5.1.1.1), no gene assigned.
- ATP + 2 D-Alanine => ADP + Phosphate + H+ + Ala-Ala in the cytosol. D-AlanineD-Alanine ligase (ADP-forming) (EC 6.3.2.4), no gene assigned.

superpathway of chorismate metabolism
- H2O + GTP => Formate + H+ + 7,8-Dihydroneopterin 3'-triphosphate in the cytosol. GTP 7,8-8,9-dihydrolase (EC 3.5.4.16), no gene assigned.

S-methyl-5-thio-alpha-D-ribose 1-phosphate degradation II
- MTTL + O-Acetyl-L-homoserine => Acetate + L-Methionine + H+ in the cytosol. O-Acetyl-L-homoserine acetate-lyase (adding methanethiol) (EC 2.5.1.49, 4.2.99.10), no gene assigned.

beta-Alanine metabolism
- H2O + NAD + 3-Aminopropanal => NADH + 2 H+ + beta-Alanine in the cytosol. beta-Aminopropion aldehyde:NAD+ oxidoreductase (EC 1.2.1.3), no gene assigned.

choline-O-sulfate degradation
- H2O + Choline sulfate => Sulfate + H+ + Choline in the cytosol. Choline sulfate sulfohydrolase (EC 3.1.6.6), no gene assigned.

Biotin metabolism
- PPi + Biotinyl-5-AMP => ATP + H+ + BIOT in the cytosol. Biotin:CoA ligase (AMP-forming) (EC 6.2.1.11, 6.3.4.9, 6.3.4.10, 6.3.4.11, 6.3.4.15), no gene assigned.
- Biotinyl-5-AMP + Apo-[carboxylase] => AMP + Holo-[carboxylase] in the cytosol. Biotinyl-5'-AMP:apo-[carboxylase] ligase (AMP-forming) (EC 6.3.4.9, 6.3.4.10, 6.3.4.11, 6.3.4.15), no gene assigned.

Synthesis and degradation of ketone bodies
- HMG-CoA <=> Acetyl-CoA + Acetoacetate in the cytosol. (S)-3-Hydroxy-3-methylglutaryl-CoA acetoacetate-lyase (EC 4.1.3.4), no gene assigned.

succinoglycan biosynthesis
- UDP-galactose + Undecaprenylphosphate <=> UMP + alpha-D-Galactosyl-diphosphoundecaprenol in the cytosol. UDP galactose:undecaprenyl-phosphate galactose phosphotransferase (EC 2.7.8.6), no gene assigned.

L-idonate degradation
- NADH + H+ + 5-Dehydrogluconate => NAD + GLCN in the cytosol. D-Gluconate:NAD+ 5-oxidoreductase (EC 1.1.1.69), no gene assigned.
- NADPH + H+ + 5-Dehydrogluconate => NADP + GLCN in the cytosol. D-Gluconate:NADP+ 5-oxidoreductase (EC 1.1.1.69), no gene assigned.

sedoheptulose bisphosphate bypass
- ATP + Sedoheptulose7-phosphate => ADP + Sedoheptulose 1,7-bisphosphate in the cytosol. ATP:Sedoheptulose 7-phosphate 1-phosphotransferase (EC 2.7.1.11), no gene assigned.

L-lysine biosynthesis I
- Pyruvate + L-Aspartate4-semialdehyde => 2 H2O + H+ + Dihydrodipicolinate in the cytosol. L-Aspartate-4-semialdehyde hydro-lyase (adding pyruvate and (EC 4.2.1.52), no gene assigned.

phenylmercury acetate degradation
- NADP + Hg => NADPH + H+ + Hg2+ in the cytosol. Hg:NADP+ oxidoreductase (EC 1.16.1.1), no gene assigned.

Tropane, piperidine and pyridine alkaloid biosynthesis
- NADPH + H+ + Tropinone => NADP + Tropine in the cytosol. pseudotropine:NADP+ 3-oxidoreductase (EC 1.1.1.206, 1.1.1.236), no gene assigned.

superpathway of pentose and pentitol degradation
- D-Arabinonate => H2O + 2-Dehydro-3-deoxy-D-xylonate in the cytosol. D-Arabinonate hydro-lyase (EC 4.2.1.5), no gene assigned.

methylglyoxal degradation VI
- NADH + H+ + D-Lactaldehyde => NAD + (R)-1,2-Propanediol in the cytosol. (R)-Propane-1,2-diol:NAD+ oxidoreductase (EC 1.1.1.77), no gene assigned.

L-cysteine degradation III
- HCN + Mercaptopyruvate <=> Pyruvate + H+ + Thiocyanate in the cytosol. 3-mercaptopyruvate:cyanide sulfurtransferase (EC 2.8.1.2), no gene assigned.

superpathway of seleno-compound metabolism
- O-Acetyl-L-serine + Selenide <=> Acetate + H+ + Selenocysteine in the cytosol. O3-Acetyl-L-serine acetate-lyase (adding hydrogen sulfide) (EC 2.5.1.47), no gene assigned.

Phosphonate and phosphinate metabolism
- Pyruvate + Ciliatine <=> L-Alanine + Phosphonoacetaldehyde in the cytosol. (2-Aminoethyl)phosphonate:pyruvate aminotransferase (EC 2.6.1.37), no gene assigned.
- Acetyl-CoA + Demethylphosphinothricin <=> CoA + N-Adpt in the cytosol. acetyl-CoA:demethylphosphinothricin N-acetyltransferase (EC 2.3.1.-, 2.3.1.183), no gene assigned.

D-Arginine and D-ornithine metabolism
- H2O + NADP + 2,4-Diaminopentanoate <=> NADPH + NH3 + H+ + 2-Amino-4-oxopentanoate in the cytosol. D-threo-2,4-diaminopentanoate:NADP+ oxidoreductase(phosphorylating) (EC 1.2.1.12, 1.4.1.12), no gene assigned.

lactose degradation II
- H2O + 3-Ketolactose => beta-D-Glucose + 3-Keto-beta-D-galactose in the cytosol. 3-Ketolactose galactohydrolase (EC 3.2.1.23), no gene assigned.

Phenylpropanoid biosynthesis
- H2O + beta-D-Glucosyl-2-coumarinate => D-Glucose + 2-Coumarinate in the cytosol. beta-D-Glucosyl-2-coumarinate glucohydrolase (EC 3.2.1.21), no gene assigned.
- S-Adenosyl-L-methionine + 5-Hydroxyferuloyl-CoA <=> S-Adenosyl-homocysteine + H+ + Sinapoyl-CoA in the cytosol. S-adenosyl-L-methionine:caffeoyl-CoA 3-O-methyltransferase (EC 2.1.1.104), no gene assigned.

Atrazine degradation
- Ethylamine + N-Isopropylammelide => H2O + H+ + Hydroxyatrazine in the cytosol. 4-(Ethylamino)-2-hydroxy-6-(isopropylamino)-1,3,5-triazine (EC 3.5.99.3), no gene assigned.
- H2O + 2-Chloro-4-hydroxy-6-amino-1,3,5-triazine <=> H+ + Cl- + Ammelide in the cytosol. 4-(ethylamino)-2-hydroxy-6-(isopropylamino)-1,3,5-triazine (EC 3.5.99.3), no gene assigned.

poly(ribitol phosphate) wall teichoic acid biosynthesis I (B. subtilis)
- UDP-N-acetyl-D-mannosamine + Undecaprenyl diphospho N-acetyl-glucosamine <=> UDP + N-Acetyl-beta-D-mannosaminyl-1,4-N-acetyl-D- glucosaminyldiphosphoundecaprenol in the cytosol. UDP-N-acetyl-D-mannosamine:N-acetyl-beta-D- (EC 2.4.1.187), no gene assigned.

Butirosin and neomycin biosynthesis
- NADPH + FMN + H+ => NADP + FMNH2 in the cytosol. FMNH2:NADP+ oxidoreductase (EC 1.5.1.29), no gene assigned.

Xylene degradation
- H2O + 2-Hydroxy-5-methyl-cis,cis-muconic semialdehyde => Formate + H+ + 2-Hydroxy-cis-hex-2,4-dienoate in the cytosol. 2-Hydroxy-5-methyl-cis,cis-muconic-semialdehyde formylhydrolase (EC 3.7.1.9), no gene assigned.

Limonene and pinene degradation
- H2O + NAD + Perillaldehyde => NADH + 2 H+ + Perillic acid in the cytosol. Aldehyde:NAD+ oxidoreductase (EC 1.2.1.3), no gene assigned.

Biosynthesis of ansamycins
- ribose-5-phosphate + Aminofructose 6-phosphate => Sedoheptulose7-phosphate + Iminoerythrose 4-phosphate in the cytosol. sedoheptulose-7-phosphate:D-glyceraldehyde-3-phosphate (EC 2.2.1.1), no gene assigned.

Biosynthesis of vancomycin group antibiotics
- S-Adenosyl-L-methionine + dTDP-3-amino-2,3,6-trideoxy-D-threo-hexopyranos-4-ulose => S-Adenosyl-homocysteine + H+ + dTDP-3-amino-2,3,6-trideoxy-C-methyl-D-erythro-hexopyranos-4-ulose in the cytosol. rxn04476, no gene assigned.

Naphthalene degradation
- NADH + H+ + 1-Naphthaldehyde => NAD + 1-Naphthalenemethanol in the cytosol. alcohol:NAD+ oxidoreductase (EC 1.1.1.1), no gene assigned.
- NADH + H+ + 2-Naphthaldehyde => NAD + (2-Naphthyl)methanol in the cytosol. alcohol:NAD+ oxidoreductase (EC 1.1.1.1), no gene assigned.

Metabolism of xenobiotics by cytochrome P450
- NADP + 1,2-Dihydronaphthalene-1,2-diol => NADPH + H+ + 1,2-Naphthalenediol in the cytosol. 1,2-Dihydronaphthalene-1,2-diol dehydrogenase (EC 1.3.1.20), no gene assigned.

colanic acid building blocks biosynthesis
- GDP-4-dehydro-D-rhamnose <=> GDP-4-keto-6-L-deoxygalactose in the cytosol. rxn04865 (EC 1.1.1.271), no gene assigned.

adenosylcobalamin biosynthesis II (aerobic)
- S-Adenosyl-homocysteine + H+ + Precorrin 2 => S-Adenosyl-L-methionine + Precorrin 1 in the cytosol. S-adenosyl-L-methionine:precorrin-1 C-methyltransferase (EC 2.1.1.107), no gene assigned.
- S-Adenosyl-homocysteine + H+ + Precorrin 1 => S-Adenosyl-L-methionine + UroporphyrinogenIII in the cytosol. S-adenosyl-L-methionine:uroporphyrinogen-III C-methyltransferase (EC 2.1.1.107), no gene assigned.

superpathway of L-arginine and L-ornithine degradation
- 4-Aminobutanal => H2O + 1-Pyrroline in the cytosol. rxn05118 (EC 2.6.1.82), no gene assigned.

long-chain fatty acid activation
- ATP + CoA + H+ + Myristic acid => PPi + AMP + Myristoyl-CoA in the cytosol. fatty-acid--CoA ligase (tetradecanoate) (EC 6.2.1.3), no gene assigned.

N-Glycan biosynthesis
- GDP-mannose + Dolichyl phosphate <=> GDP + Dolichyl phosphate D-mannose in the cytosol. GDPmannose:dolichyl-phosphate O-beta-D-mannosyltransferase (EC 2.4.1.83), no gene assigned.

S-adenosyl-L-methionine cycle I
- S-Ribosylhomocysteine => Homocysteine + 4-5-dihydroxy-2-3-pentanedione in the cytosol. S-(5-deoxy-D-ribos-5-yl)-L-homocysteine homocysteine-lyase (EC 4.4.1.21), no gene assigned.

Ether lipid metabolism
- Acyl-CoA + 1-Alkyl-sn-glycero-3-phosphate => CoA + 2-Acyl-1-alkyl-sn-glycero-3-phosphate in the cytosol. Acetyl-CoA:1-alkyl-sn-glycero-3-phosphate 2-O-acetyltransferase (EC 2.3.1.51), no gene assigned.

Glycosphingolipid biosynthesis - ganglio series
- H2O + GM2 => N-Acetyl-D-chondrosamine + GM3 in the cytosol. N-Acetyl-D-galactosaminyl-(N-acetylneuraminyl)-D-galactosyl-D- (EC 3.2.1.52), no gene assigned.

Penicillin and cephalosporin biosynthesis
- H2O + Penam => H+ + Penicilloic acid in the cytosol. Penicillin hydrolase (EC 3.5.2.6), no gene assigned.

UREA CYCLE
- 2 ATP + NH3 + H2CO3 => 2 ADP + Phosphate + H+ + Carbamoylphosphate in the cytosol. rxn07456 (EC 6.3.5.5), no gene assigned.

vancomycin resistance I
- H2O + Ala-Ala <=> 2 D-Alanine in the cytosol. D-Ala-D-Ala dipeptidase (EC 3.4.13.22, 3.4.17.14), no gene assigned.

Biosynthesis of unsaturated fatty acids
- NADPH + H+ + 3-Oxostearoyl-CoA => NADP + 3-Hydroxystearoyl-CoA in the cytosol. rxn07573 (EC 1.1.1.-), no gene assigned.

Lipoic acid metabolism
- Octanoyl-ACP + Apoprotein => H+ + ACP + Protein N6-(octanoyl)lysine in the cytosol. octanoyl-[acp]:protein N6-octanoyltransferase (EC 2.3.1.181), no gene assigned.

superpathway of cytosolic glycolysis (plants), pyruvate dehydrogenase and TCA cycle
- NAD + CoA + 2-Oxoglutarate => NADH + CO2 + Succinyl-CoA in the cytosol. 2-Oxogluterate dehydrogenase (EC 1.2.4.2, 1.8.1.4, 2.3.1.61), no gene assigned.

superpathway of fatty acid biosynthesis II (plant)
- NADH + H+ + (2E)-Hexadecenoyl-[acp] => NAD + Palmitoyl-ACP in the cytosol. enoyl-[acyl-carrier-protein] reductase (NADH) (n-C16:0) (EC 1.3.1.9), no gene assigned.

superpathway of branched chain amino acid biosynthesis
- NADPH + H+ + 2-Aceto-2-hydroxybutanoate => NADP + 2,3-Dihydroxy-3-methylvalerate in the cytosol. ketol-acid reductoisomerase (2-Acetolactate) (EC 1.1.1.86), no gene assigned.

superpathway of phospholipid biosynthesis I (bacteria)
- Glycerol-3-phosphate + strcoa => CoA + 1-octadecanoyl-sn-glycerol 3-phosphate in the cytosol. stearoyl-glycerol-3-phosphate O-acyltransferase (EC 2.3.1.15), no gene assigned.

Flavone and flavonol biosynthesis
- H2O + Luteolin 7-O-[beta-D-glucuronosyl-(1->2)-beta-D-glucuronide]-4'-O-beta-D- glucuronide => Glucuronate + Luteolin 7-O-beta-D-diglucuronide in the cytosol. beta-D-glucuronoside glucuronosohydrolase (EC 3.2.1.31), no gene assigned.

sulfide oxidation III (persulfide dioxygenase)
- H2O + O2 + S-Sulfanylglutathione => GSH + Sulfite in the cytosol. S-sulfanylglutathione:oxygen oxidoreductase (EC 1.13.11.18), no gene assigned.

ATP biosynthesis
- ADP [cytosol] + Phosphate [cytosol] + 4 H+ [extracellularC] => H2O [cytosol] + ATP [cytosol] + 3 H+ [cytosol]. ATP synthase (four protons for one ATP) (periplasm) (EC 3.6.3.14, 7.1.2.2), no gene assigned.

L-leucine degradation I
- ADP + Phosphate + Isovaleryl-CoA => ATP + CoA + Isovaleric acid in the cytosol. 4-Methyl-2-oxopentanoate:NAD+ oxidoreductase (EC 1.2.1.25), no gene assigned.